BOFsensitivity_Yl (jdtibochab/sensitivityAnalysis): Glycine, serine and threonine metabolism
Organism: an organism or community that the file does not name
28 reactions and 27 genes.

reaction | equation | compartment | EC | gene rule | PMID
dihydrolipoyl dehydrogenase | Dihydrolipolprotein + NAD+ -> H+ + Lipoylprotein + NADH | mitochondrion | - | maker_Scaffold_1889-snap-gene-0.22 | -
glycine dehydrogenase (decarboxylating) | Glycine + Lipoylprotein -> S-Aminomethyldihydrolipoylprotein + CO2 | mitochondrion | 1.4.4.2 | maker_Scaffold_509-augustus-gene-0.133 and maker_Scaffold_859-augustus-gene-0.57 | -
Glycolate dehydrogenase | 2 Oxidized ferredoxin + Glycolate -> 2 Reduced ferredoxin + Glyoxylate + 2 H+ | mitochondrion | - | augustus_masked_Scaffold_47-abinit-gene-0.6 and maker_Scaffold_364-augustus-gene-0.28 | -
glycine transaminase | L-Glutamate + Glyoxylate -> 2-Oxoglutarate + Glycine | mitochondrion | 2.6.1.4, 2.6.1.44 | maker_Scaffold_234-augustus-gene-0.195 | -
glycine hydroxymethyltransferase | Glycine + H2O + 5,10-Methylenetetrahydrofolate <-> L-Serine + 5,6,7,8-Tetrahydrofolate | mitochondrion | - | (maker_Scaffold_414-augustus-gene-0.124) or (maker_Scaffold_91-augustus-gene-0.25) | -
serine--glyoxylate aminotransferase | Glyoxylate + L-Serine <-> Glycine + Hydroxypyruvate | mitochondrion | 2.6.1.45 | maker_Scaffold_482-snap-gene-0.65 | -
glycine---tRNA ligase, mitochondria | ATP + Glycine + tRNA(Gly) -> AMP + Glycyl-tRNA(Gly) + H+ + Diphosphate | mitochondrion | 6.1.1.14 | genemark_Scaffold_1359-abinit-gene-0.9 | -
Acetyl-CoA:glycine C-acetyltransferase | Acetyl-CoA + Glycine <-> L-2-Amino-3-oxobutanoic acid + CoA + H+ | peroxisome | 2.3.1.29, 2.3.1.37 | maker_Scaffold_649-snap-gene-0.62 | -
L-2-amino-3-oxobutanoate decarboxylation (spontaneous) | L-2-Amino-3-oxobutanoic acid + H+ -> Aminoacetone + CO2 | peroxisome | 1.1.1.381 | - | -
amine oxidase, glyoxysomal | Aminoacetone + H+ + H2O + O2 -> Hydrogen peroxide + Methylglyoxal + Ammonium | peroxisome | 1.4.3.21, 1.4.3.4, 1.4.3.6 | (maker_Scaffold_732-augustus-gene-0.46) or (maker_Scaffold_228-augustus-gene-0.53) | -
ATP:(R)-glycerate 3-phosphotransferase | ATP + (R)-Glycerate -> 3-Phospho-D-glycerate + ADP + H+ | chloroplast | 2.7.1.31 | augustus_masked_Scaffold_755-abinit-gene-0.7 | -
phosphoglycerate dehydrogenase | 3-Phospho-D-glycerate + NAD+ -> 3-Phosphohydroxypyruvate + H+ + NADH | chloroplast | 1.1.1.95 | maker_Scaffold_469-augustus-gene-0.44 | -
phosphoserine aminotransferase | 3-Phosphohydroxypyruvate + L-Glutamate -> 2-Oxoglutarate + O-Phospho-L-serine | chloroplast | 2.6.1.52 | maker_Scaffold_482-snap-gene-0.65 | -
phosphoserine phosphatase | H2O + O-Phospho-L-serine -> Phosphate + L-Serine | chloroplast | 3.1.3.3 | maker_Scaffold_196-augustus-gene-0.109 | -
threonine ammonia-lyase (serine) | L-Serine <-> Ammonium + Pyruvate | chloroplast | 4.3.1.15, 4.3.1.17, 4.3.1.19 | maker_Scaffold_439-snap-gene-0.203 | -
glycine---tRNA ligase | ATP + Glycine + tRNA(Gly) -> AMP + Glycyl-tRNA(Gly) + Diphosphate | cytosol | - | genemark_Scaffold_1359-abinit-gene-0.9 | -
homoserine kinase | ATP + L-Homoserine -> ADP + H+ + O-Phospho-L-homoserine | chloroplast | 2.7.1.39 | maker_Scaffold_188-snap-gene-0.55 | -
threonine synthase | H2O + O-Phospho-L-homoserine -> Phosphate + L-Threonine | chloroplast | 4.2.3.1 | maker_Scaffold_2324-augustus-gene-0.18 | -
threonine aldolase | L-Threonine <-> Acetaldehyde + Glycine | chloroplast | 4.1.2.48, 4.1.2.5 | - | -
Phosphoglycolate phosphatase, chloroplast | 2-Phosphoglycolate + H2O -> Glycolate + Phosphate | chloroplast | 3.1.3.18 | maker_Scaffold_64-snap-gene-0.303 | -
serine---tRNA ligase | ATP + L-Serine + tRNA(Ser) -> AMP + Diphosphate + L-Seryl-tRNA(Ser) | cytosol | - | (maker_Scaffold_792-snap-gene-0.34) or (maker_Scaffold_238-augustus-gene-0.41) | -
threonine---tRNA ligase | ATP + L-Threonine + tRNA(Thr) -> AMP + Diphosphate + L-Threonyl-tRNA(Thr) | cytosol | - | (maker_Scaffold_1295-snap-gene-0.7) or (maker_Scaffold_568-snap-gene-0.95) | -
threonine---tRNA ligase, mitochondria | ATP + L-Threonine + tRNA(Thr) -> AMP + H+ + Diphosphate + L-Threonyl-tRNA(Thr) | mitochondrion | - | maker_Scaffold_568-snap-gene-0.95 | -
serine racemase | L-Serine -> ser-D | cytosol | - | maker_Scaffold_221-snap-gene-0.95 | - Closed in the default model.
D-serine dehydrase | ser-D -> Ammonium + Pyruvate | cytosol | - | (maker_Scaffold_732-augustus-gene-0.46) or (maker_Scaffold_221-snap-gene-0.95) | -
serine---pyruvate transaminase | Pyruvate + L-Serine <-> L-Alanine + Hydroxypyruvate | cytosol | - | maker_Scaffold_482-snap-gene-0.65 | -
D-Glycerate:NADP+ 2-oxidoreductase | H+ + Hydroxypyruvate + NADPH -> (R)-Glycerate + NADP+ | cytosol | - | maker_Scaffold_234-augustus-gene-0.197 | -
glycine:oxygen oxidoreductase, D-amino-acid oxidase | Glycine + H2O + O2 -> Glyoxylate + Hydrogen peroxide + Ammonium | peroxisome | - | maker_Scaffold_1512-augustus-gene-0.87 | -

Genes: maker_Scaffold_732-augustus-gene-0.46, maker_Scaffold_228-augustus-gene-0.53, maker_Scaffold_1889-snap-gene-0.22, augustus_masked_Scaffold_47-abinit-gene-0.6, maker_Scaffold_364-augustus-gene-0.28, maker_Scaffold_414-augustus-gene-0.124, maker_Scaffold_91-augustus-gene-0.25, maker_Scaffold_649-snap-gene-0.62, maker_Scaffold_234-augustus-gene-0.197, maker_Scaffold_509-augustus-gene-0.133, maker_Scaffold_859-augustus-gene-0.57, augustus_masked_Scaffold_755-abinit-gene-0.7, maker_Scaffold_234-augustus-gene-0.195, genemark_Scaffold_1359-abinit-gene-0.9, maker_Scaffold_188-snap-gene-0.55, maker_Scaffold_64-snap-gene-0.303, maker_Scaffold_469-augustus-gene-0.44, maker_Scaffold_482-snap-gene-0.65, maker_Scaffold_196-augustus-gene-0.109, maker_Scaffold_792-snap-gene-0.34, maker_Scaffold_238-augustus-gene-0.41, maker_Scaffold_439-snap-gene-0.203, maker_Scaffold_2324-augustus-gene-0.18, maker_Scaffold_1295-snap-gene-0.7, maker_Scaffold_568-snap-gene-0.95, maker_Scaffold_221-snap-gene-0.95, maker_Scaffold_1512-augustus-gene-0.87